v1 (niazchebuet/mazie_CH): Reactions with no subsystem (part 4 of 94)
Organism: Zea mays
2256 reactions and 3193 genes.

reaction | equation | compartment | EC | gene rule | PMID
MR00068[q] | Malonyl-[Acyl-Carrier Protein] + Saturated-Fatty-Acyl-Acps → CO2 + Acp + 3-Oxoacyl-[Acyl-Carrier Protein] |  Mesophyll plastid | - | LOC100279707 or LOC103638222 or LOC100279707 or LOC100286138 or LOC100279707 or LOC100286138 or LOC100279707 or LOC100383498 or LOC100279707 or AC233893.1_FGP003 or LOC100279707 or LOC103640425 or LOC100279707 or LOC100280304 or LOC100279707 or LOC100382314 or LOC100279707 or LOC100382638 or LOC100279707 or LOC103630762 or LOC100279707 or LOC100274137 or LOC100279707 or LOC100285225 or LOC100279707 or LOC100501504 or LOC100279707 or LOC100191738 or LOC100279707 or LOC100272813 or LOC100279707 or LOC100193451 or LOC100279707 or LOC100283031 or LOC100279707 or LOC100191595 or LOC103638222 or LOC100286138 or LOC103638222 or LOC100286138 or LOC103638222 or LOC100383498 or LOC103638222 or AC233893.1_FGP003 or LOC103638222 or LOC103640425 or LOC103638222 or LOC100280304 or LOC103638222 or LOC100382314 or LOC103638222 or LOC100382638 or LOC103638222 or LOC103630762 or LOC103638222 or LOC100274137 or LOC103638222 or LOC100285225 or LOC103638222 or LOC100501504 or LOC103638222 or LOC100191738 or LOC103638222 or LOC100272813 or LOC103638222 or LOC100193451 or LOC103638222 or LOC100283031 or LOC103638222 or LOC100191595 or LOC100286138 or LOC100286138 or LOC100286138 or LOC100383498 or LOC100286138 or AC233893.1_FGP003 or LOC100286138 or LOC103640425 or LOC100286138 or LOC100280304 or LOC100286138 or LOC100382314 or LOC100286138 or LOC100382638 or LOC100286138 or LOC103630762 or LOC100286138 or LOC100274137 or LOC100286138 or LOC100285225 or LOC100286138 or LOC100501504 or LOC100286138 or LOC100191738 or LOC100286138 or LOC100272813 or LOC100286138 or LOC100193451 or LOC100286138 or LOC100283031 or LOC100286138 or LOC100191595 or LOC100286138 or LOC100383498 or LOC100286138 or AC233893.1_FGP003 or LOC100286138 or LOC103640425 or LOC100286138 or LOC100280304 or LOC100286138 or LOC100382314 or LOC100286138 or LOC100382638 or LOC100286138 or LOC103630762 or LOC100286138 or LOC100274137 or LOC100286138 or LOC100285225 or LOC100286138 or LOC100501504 or LOC100286138 or LOC100191738 or LOC100286138 or LOC100272813 or LOC100286138 or LOC100193451 or LOC100286138 or LOC100283031 or LOC100286138 or LOC100191595 or LOC100383498 or AC233893.1_FGP003 or LOC100383498 or LOC103640425 or LOC100383498 or LOC100280304 or LOC100383498 or LOC100382314 or LOC100383498 or LOC100382638 or LOC100383498 or LOC103630762 or LOC100383498 or LOC100274137 or LOC100383498 or LOC100285225 or LOC100383498 or LOC100501504 or LOC100383498 or LOC100191738 or LOC100383498 or LOC100272813 or LOC100383498 or LOC100193451 or LOC100383498 or LOC100283031 or LOC100383498 or LOC100191595 or AC233893.1_FGP003 or LOC103640425 or AC233893.1_FGP003 or LOC100280304 or AC233893.1_FGP003 or LOC100382314 or AC233893.1_FGP003 or LOC100382638 or AC233893.1_FGP003 or LOC103630762 or AC233893.1_FGP003 or LOC100274137 or AC233893.1_FGP003 or LOC100285225 or AC233893.1_FGP003 or LOC100501504 or AC233893.1_FGP003 or LOC100191738 or AC233893.1_FGP003 or LOC100272813 or AC233893.1_FGP003 or LOC100193451 or AC233893.1_FGP003 or LOC100283031 or AC233893.1_FGP003 or LOC100191595 or LOC103640425 or LOC100280304 or LOC103640425 or LOC100382314 or LOC103640425 or LOC100382638 or LOC103640425 or LOC103630762 or LOC103640425 or LOC100274137 or LOC103640425 or LOC100285225 or LOC103640425 or LOC100501504 or LOC103640425 or LOC100191738 or LOC103640425 or LOC100272813 or LOC103640425 or LOC100193451 or LOC103640425 or LOC100283031 or LOC103640425 or LOC100191595 or LOC100280304 or LOC100382314 or LOC100280304 or LOC100382638 or LOC100280304 or LOC103630762 or LOC100280304 or LOC100274137 or LOC100280304 or LOC100285225 or LOC100280304 or LOC100501504 or LOC100280304 or LOC100191738 or LOC100280304 or LOC100272813 or LOC100280304 or LOC100193451 or LOC100280304 or LOC100283031 or LOC100280304 or LOC100191595 or LOC100382314 or LOC100382638 or LOC100382314 or LOC103630762 or LOC100382314 or LOC100274137 or LOC100382314 or LOC100285225 or LOC100382314 or LOC100501504 or LOC100382314 or LOC100191738 or LOC100382314 or LOC100272813 or LOC100382314 or LOC100193451 or LOC100382314 or LOC100283031 or LOC100382314 or LOC100191595 or LOC100382638 or LOC103630762 or LOC100382638 or LOC100274137 or LOC100382638 or LOC100285225 or LOC100382638 or LOC100501504 or LOC100382638 or LOC100191738 or LOC100382638 or LOC100272813 or LOC100382638 or LOC100193451 or LOC100382638 or LOC100283031 or LOC100382638 or LOC100191595 or LOC103630762 or LOC100274137 or LOC103630762 or LOC100285225 or LOC103630762 or LOC100501504 or LOC103630762 or LOC100191738 or LOC103630762 or LOC100272813 or LOC103630762 or LOC100193451 or LOC103630762 or LOC100283031 or LOC103630762 or LOC100191595 or LOC100274137 or LOC100285225 or LOC100274137 or LOC100501504 or LOC100274137 or LOC100191738 or LOC100274137 or LOC100272813 or LOC100274137 or LOC100193451 or LOC100274137 or LOC100283031 or LOC100274137 or LOC100191595 or LOC100285225 or LOC100501504 or LOC100285225 or LOC100191738 or LOC100285225 or LOC100272813 or LOC100285225 or LOC100193451 or LOC100285225 or LOC100283031 or LOC100285225 or LOC100191595 or LOC100501504 or LOC100191738 or LOC100501504 or LOC100272813 or LOC100501504 or LOC100193451 or LOC100501504 or LOC100283031 or LOC100501504 or LOC100191595 or LOC100191738 or LOC100272813 or LOC100191738 or LOC100193451 or LOC100191738 or LOC100283031 or LOC100191738 or LOC100191595 or LOC100272813 or LOC100193451 or LOC100272813 or LOC100283031 or LOC100272813 or LOC100191595 or LOC100193451 or LOC100283031 or LOC100193451 or LOC100191595 or LOC100283031 or LOC100191595 | -
MR00025[q] | Acyl-[Acyl-Carrier Protein] + Malonyl-[Acyl-Carrier Protein] ⇌ CO2 + Acp + 3-Oxoacyl-[Acyl-Carrier Protein] |  Mesophyll plastid | - | LOC100280787 or LOC100279707 or LOC100280787 or LOC103638222 or LOC100280787 or LOC542018 or LOC100280787 or GRMZM2G111677 or LOC100280787 or LOC100286138 or LOC100280787 or LOC100286138 or LOC100280787 or LOC100383498 or LOC100280787 or LOC100285592 or LOC100280787 or AC233893.1_FGP003 or LOC100280787 or LOC103640425 or LOC100280787 or LOC100501899 or LOC100280787 or LOC100191621 or LOC100280787 or LOC100283134 or LOC100280787 or LOC100280304 or LOC100280787 or LOC100279917 or LOC100280787 or LOC100382314 or LOC100280787 or LOC100382638 or LOC100280787 or LOC103630762 or LOC100280787 or LOC100192519 or LOC100280787 or LOC100274137 or LOC100280787 or LOC100285225 or LOC100280787 or LOC100501504 or LOC100280787 or LOC100191738 or LOC100280787 or LOC100272813 or LOC100280787 or LOC100283095 or LOC100280787 or LOC100280714 or LOC100280787 or LOC100193451 or LOC100280787 or LOC100283031 or LOC100280787 or LOC100191595 or LOC100280787 or LOC103633519 or LOC100280787 or LOC100281769 or LOC100280787 or LOC100286157 or LOC100280787 or LOC100284244 or LOC100280787 or LOC100281789 or LOC100279707 or LOC103638222 or LOC100279707 or LOC542018 or LOC100279707 or GRMZM2G111677 or LOC100279707 or LOC100286138 or LOC100279707 or LOC100286138 or LOC100279707 or LOC100383498 or LOC100279707 or LOC100285592 or LOC100279707 or AC233893.1_FGP003 or LOC100279707 or LOC103640425 or LOC100279707 or LOC100501899 or LOC100279707 or LOC100191621 or LOC100279707 or LOC100283134 or LOC100279707 or LOC100280304 or LOC100279707 or LOC100279917 or LOC100279707 or LOC100382314 or LOC100279707 or LOC100382638 or LOC100279707 or LOC103630762 or LOC100279707 or LOC100192519 or LOC100279707 or LOC100274137 or LOC100279707 or LOC100285225 or LOC100279707 or LOC100501504 or LOC100279707 or LOC100191738 or LOC100279707 or LOC100272813 or LOC100279707 or LOC100283095 or LOC100279707 or LOC100280714 or LOC100279707 or LOC100193451 or LOC100279707 or LOC100283031 or LOC100279707 or LOC100191595 or LOC100279707 or LOC103633519 or LOC100279707 or LOC100281769 or LOC100279707 or LOC100286157 or LOC100279707 or LOC100284244 or LOC100279707 or LOC100281789 or LOC103638222 or LOC542018 or LOC103638222 or GRMZM2G111677 or LOC103638222 or LOC100286138 or LOC103638222 or LOC100286138 or LOC103638222 or LOC100383498 or LOC103638222 or LOC100285592 or LOC103638222 or AC233893.1_FGP003 or LOC103638222 or LOC103640425 or LOC103638222 or LOC100501899 or LOC103638222 or LOC100191621 or LOC103638222 or LOC100283134 or LOC103638222 or LOC100280304 or LOC103638222 or LOC100279917 or LOC103638222 or LOC100382314 or LOC103638222 or LOC100382638 or LOC103638222 or LOC103630762 or LOC103638222 or LOC100192519 or LOC103638222 or LOC100274137 or LOC103638222 or LOC100285225 or LOC103638222 or LOC100501504 or LOC103638222 or LOC100191738 or LOC103638222 or LOC100272813 or LOC103638222 or LOC100283095 or LOC103638222 or LOC100280714 or LOC103638222 or LOC100193451 or LOC103638222 or LOC100283031 or LOC103638222 or LOC100191595 or LOC103638222 or LOC103633519 or LOC103638222 or LOC100281769 or LOC103638222 or LOC100286157 or LOC103638222 or LOC100284244 or LOC103638222 or LOC100281789 or LOC542018 or GRMZM2G111677 or LOC542018 or LOC100286138 or LOC542018 or LOC100286138 or LOC542018 or LOC100383498 or LOC542018 or LOC100285592 or LOC542018 or AC233893.1_FGP003 or LOC542018 or LOC103640425 or LOC542018 or LOC100501899 or LOC542018 or LOC100191621 or LOC542018 or LOC100283134 or LOC542018 or LOC100280304 or LOC542018 or LOC100279917 or LOC542018 or LOC100382314 or LOC542018 or LOC100382638 or LOC542018 or LOC103630762 or LOC542018 or LOC100192519 or LOC542018 or LOC100274137 or LOC542018 or LOC100285225 or LOC542018 or LOC100501504 or LOC542018 or LOC100191738 or LOC542018 or LOC100272813 or LOC542018 or LOC100283095 or LOC542018 or LOC100280714 or LOC542018 or LOC100193451 or LOC542018 or LOC100283031 or LOC542018 or LOC100191595 or LOC542018 or LOC103633519 or LOC542018 or LOC100281769 or LOC542018 or LOC100286157 or LOC542018 or LOC100284244 or LOC542018 or LOC100281789 or GRMZM2G111677 or LOC100286138 or GRMZM2G111677 or LOC100286138 or GRMZM2G111677 or LOC100383498 or GRMZM2G111677 or LOC100285592 or GRMZM2G111677 or AC233893.1_FGP003 or GRMZM2G111677 or LOC103640425 or GRMZM2G111677 or LOC100501899 or GRMZM2G111677 or LOC100191621 or GRMZM2G111677 or LOC100283134 or GRMZM2G111677 or LOC100280304 or GRMZM2G111677 or LOC100279917 or GRMZM2G111677 or LOC100382314 or GRMZM2G111677 or LOC100382638 or GRMZM2G111677 or LOC103630762 or GRMZM2G111677 or LOC100192519 or GRMZM2G111677 or LOC100274137 or GRMZM2G111677 or LOC100285225 or GRMZM2G111677 or LOC100501504 or GRMZM2G111677 or LOC100191738 or GRMZM2G111677 or LOC100272813 or GRMZM2G111677 or LOC100283095 or GRMZM2G111677 or LOC100280714 or GRMZM2G111677 or LOC100193451 or GRMZM2G111677 or LOC100283031 or GRMZM2G111677 or LOC100191595 or GRMZM2G111677 or LOC103633519 or GRMZM2G111677 or LOC100281769 or GRMZM2G111677 or LOC100286157 or GRMZM2G111677 or LOC100284244 or GRMZM2G111677 or LOC100281789 or LOC100286138 or LOC100286138 or LOC100286138 or LOC100383498 or LOC100286138 or LOC100285592 or LOC100286138 or AC233893.1_FGP003 or LOC100286138 or LOC103640425 or LOC100286138 or LOC100501899 or LOC100286138 or LOC100191621 or LOC100286138 or LOC100283134 or LOC100286138 or LOC100280304 or LOC100286138 or LOC100279917 or LOC100286138 or LOC100382314 or LOC100286138 or LOC100382638 or LOC100286138 or LOC103630762 or LOC100286138 or LOC100192519 or LOC100286138 or LOC100274137 or LOC100286138 or LOC100285225 or LOC100286138 or LOC100501504 or LOC100286138 or LOC100191738 or LOC100286138 or LOC100272813 or LOC100286138 or LOC100283095 or LOC100286138 or LOC100280714 or LOC100286138 or LOC100193451 or LOC100286138 or LOC100283031 or LOC100286138 or LOC100191595 or LOC100286138 or LOC103633519 or LOC100286138 or LOC100281769 or LOC100286138 or LOC100286157 or LOC100286138 or LOC100284244 or LOC100286138 or LOC100281789 or LOC100286138 or LOC100383498 or LOC100286138 or LOC100285592 or LOC100286138 or AC233893.1_FGP003 or LOC100286138 or LOC103640425 or LOC100286138 or LOC100501899 or LOC100286138 or LOC100191621 or LOC100286138 or LOC100283134 or LOC100286138 or LOC100280304 or LOC100286138 or LOC100279917 or LOC100286138 or LOC100382314 or LOC100286138 or LOC100382638 or LOC100286138 or LOC103630762 or LOC100286138 or LOC100192519 or LOC100286138 or LOC100274137 or LOC100286138 or LOC100285225 or LOC100286138 or LOC100501504 or LOC100286138 or LOC100191738 or LOC100286138 or LOC100272813 or LOC100286138 or LOC100283095 or LOC100286138 or LOC100280714 or LOC100286138 or LOC100193451 or LOC100286138 or LOC100283031 or LOC100286138 or LOC100191595 or LOC100286138 or LOC103633519 or LOC100286138 or LOC100281769 or LOC100286138 or LOC100286157 or LOC100286138 or LOC100284244 or LOC100286138 or LOC100281789 or LOC100383498 or LOC100285592 or LOC100383498 or AC233893.1_FGP003 or LOC100383498 or LOC103640425 or LOC100383498 or LOC100501899 or LOC100383498 or LOC100191621 or LOC100383498 or LOC100283134 or LOC100383498 or LOC100280304 or LOC100383498 or LOC100279917 or LOC100383498 or LOC100382314 or LOC100383498 or LOC100382638 or LOC100383498 or LOC103630762 or LOC100383498 or LOC100192519 or LOC100383498 or LOC100274137 or LOC100383498 or LOC100285225 or LOC100383498 or LOC100501504 or LOC100383498 or LOC100191738 or LOC100383498 or LOC100272813 or LOC100383498 or LOC100283095 or LOC100383498 or LOC100280714 or LOC100383498 or LOC100193451 or LOC100383498 or LOC100283031 or LOC100383498 or LOC100191595 or LOC100383498 or LOC103633519 or LOC100383498 or LOC100281769 or LOC100383498 or LOC100286157 or LOC100383498 or LOC100284244 or LOC100383498 or LOC100281789 or LOC100285592 or AC233893.1_FGP003 or LOC100285592 or LOC103640425 or LOC100285592 or LOC100501899 or LOC100285592 or LOC100191621 or LOC100285592 or LOC100283134 or LOC100285592 or LOC100280304 or LOC100285592 or LOC100279917 or LOC100285592 or LOC100382314 or LOC100285592 or LOC100382638 or LOC100285592 or LOC103630762 or LOC100285592 or LOC100192519 or LOC100285592 or LOC100274137 or LOC100285592 or LOC100285225 or LOC100285592 or LOC100501504 or LOC100285592 or LOC100191738 or LOC100285592 or LOC100272813 or LOC100285592 or LOC100283095 or LOC100285592 or LOC100280714 or LOC100285592 or LOC100193451 or LOC100285592 or LOC100283031 or LOC100285592 or LOC100191595 or LOC100285592 or LOC103633519 or LOC100285592 or LOC100281769 or LOC100285592 or LOC100286157 or LOC100285592 or LOC100284244 or LOC100285592 or LOC100281789 or AC233893.1_FGP003 or LOC103640425 or AC233893.1_FGP003 or LOC100501899 or AC233893.1_FGP003 or LOC100191621 or AC233893.1_FGP003 or LOC100283134 or AC233893.1_FGP003 or LOC100280304 or AC233893.1_FGP003 or LOC100279917 or AC233893.1_FGP003 or LOC100382314 or AC233893.1_FGP003 or LOC100382638 or AC233893.1_FGP003 or LOC103630762 or AC233893.1_FGP003 or LOC100192519 or AC233893.1_FGP003 or LOC100274137 or AC233893.1_FGP003 or LOC100285225 or AC233893.1_FGP003 or LOC100501504 or AC233893.1_FGP003 or LOC100191738 or AC233893.1_FGP003 or LOC100272813 or AC233893.1_FGP003 or LOC100283095 or AC233893.1_FGP003 or LOC100280714 or AC233893.1_FGP003 or LOC100193451 or AC233893.1_FGP003 or LOC100283031 or AC233893.1_FGP003 or LOC100191595 or AC233893.1_FGP003 or LOC103633519 or AC233893.1_FGP003 or LOC100281769 or AC233893.1_FGP003 or LOC100286157 or AC233893.1_FGP003 or LOC100284244 or AC233893.1_FGP003 or LOC100281789 or LOC103640425 or LOC100501899 or LOC103640425 or LOC100191621 or LOC103640425 or LOC100283134 or LOC103640425 or LOC100280304 or LOC103640425 or LOC100279917 or LOC103640425 or LOC100382314 or LOC103640425 or LOC100382638 or LOC103640425 or LOC103630762 or LOC103640425 or LOC100192519 or LOC103640425 or LOC100274137 or LOC103640425 or LOC100285225 or LOC103640425 or LOC100501504 or LOC103640425 or LOC100191738 or LOC103640425 or LOC100272813 or LOC103640425 or LOC100283095 or LOC103640425 or LOC100280714 or LOC103640425 or LOC100193451 or LOC103640425 or LOC100283031 or LOC103640425 or LOC100191595 or LOC103640425 or LOC103633519 or LOC103640425 or LOC100281769 or LOC103640425 or LOC100286157 or LOC103640425 or LOC100284244 or LOC103640425 or LOC100281789 or LOC100501899 or LOC100191621 or LOC100501899 or LOC100283134 or LOC100501899 or LOC100280304 or LOC100501899 or LOC100279917 or LOC100501899 or LOC100382314 or LOC100501899 or LOC100382638 or LOC100501899 or LOC103630762 or LOC100501899 or LOC100192519 or LOC100501899 or LOC100274137 or LOC100501899 or LOC100285225 or LOC100501899 or LOC100501504 or LOC100501899 or LOC100191738 or LOC100501899 or LOC100272813 or LOC100501899 or LOC100283095 or LOC100501899 or LOC100280714 or LOC100501899 or LOC100193451 or LOC100501899 or LOC100283031 or LOC100501899 or LOC100191595 or LOC100501899 or LOC103633519 or LOC100501899 or LOC100281769 or LOC100501899 or LOC100286157 or LOC100501899 or LOC100284244 or LOC100501899 or LOC100281789 or LOC100191621 or LOC100283134 or LOC100191621 or LOC100280304 or LOC100191621 or LOC100279917 or LOC100191621 or LOC100382314 or LOC100191621 or LOC100382638 or LOC100191621 or LOC103630762 or LOC100191621 or LOC100192519 or LOC100191621 or LOC100274137 or LOC100191621 or LOC100285225 or LOC100191621 or LOC100501504 or LOC100191621 or LOC100191738 or LOC100191621 or LOC100272813 or LOC100191621 or LOC100283095 or LOC100191621 or LOC100280714 or LOC100191621 or LOC100193451 or LOC100191621 or LOC100283031 or LOC100191621 or LOC100191595 or LOC100191621 or LOC103633519 or LOC100191621 or LOC100281769 or LOC100191621 or LOC100286157 or LOC100191621 or LOC100284244 or LOC100191621 or LOC100281789 or LOC100283134 or LOC100280304 or LOC100283134 or LOC100279917 or LOC100283134 or LOC100382314 or LOC100283134 or LOC100382638 or LOC100283134 or LOC103630762 or LOC100283134 or LOC100192519 or LOC100283134 or LOC100274137 or LOC100283134 or LOC100285225 or LOC100283134 or LOC100501504 or LOC100283134 or LOC100191738 or LOC100283134 or LOC100272813 or LOC100283134 or LOC100283095 or LOC100283134 or LOC100280714 or LOC100283134 or LOC100193451 or LOC100283134 or LOC100283031 or LOC100283134 or LOC100191595 or LOC100283134 or LOC103633519 or LOC100283134 or LOC100281769 or LOC100283134 or LOC100286157 or LOC100283134 or LOC100284244 or LOC100283134 or LOC100281789 or LOC100280304 or LOC100279917 or LOC100280304 or LOC100382314 or LOC100280304 or LOC100382638 or LOC100280304 or LOC103630762 or LOC100280304 or LOC100192519 or LOC100280304 or LOC100274137 or LOC100280304 or LOC100285225 or LOC100280304 or LOC100501504 or LOC100280304 or LOC100191738 or LOC100280304 or LOC100272813 or LOC100280304 or LOC100283095 or LOC100280304 or LOC100280714 or LOC100280304 or LOC100193451 or LOC100280304 or LOC100283031 or LOC100280304 or LOC100191595 or LOC100280304 or LOC103633519 or LOC100280304 or LOC100281769 or LOC100280304 or LOC100286157 or LOC100280304 or LOC100284244 or LOC100280304 or LOC100281789 or LOC100279917 or LOC100382314 or LOC100279917 or LOC100382638 or LOC100279917 or LOC103630762 or LOC100279917 or LOC100192519 or LOC100279917 or LOC100274137 or LOC100279917 or LOC100285225 or LOC100279917 or LOC100501504 or LOC100279917 or LOC100191738 or LOC100279917 or LOC100272813 or LOC100279917 or LOC100283095 or LOC100279917 or LOC100280714 or LOC100279917 or LOC100193451 or LOC100279917 or LOC100283031 or LOC100279917 or LOC100191595 or LOC100279917 or LOC103633519 or LOC100279917 or LOC100281769 or LOC100279917 or LOC100286157 or LOC100279917 or LOC100284244 or LOC100279917 or LOC100281789 or LOC100382314 or LOC100382638 or LOC100382314 or LOC103630762 or LOC100382314 or LOC100192519 or LOC100382314 or LOC100274137 or LOC100382314 or LOC100285225 or LOC100382314 or LOC100501504 or LOC100382314 or LOC100191738 or LOC100382314 or LOC100272813 or LOC100382314 or LOC100283095 or LOC100382314 or LOC100280714 or LOC100382314 or LOC100193451 or LOC100382314 or LOC100283031 or LOC100382314 or LOC100191595 or LOC100382314 or LOC103633519 or LOC100382314 or LOC100281769 or LOC100382314 or LOC100286157 or LOC100382314 or LOC100284244 or LOC100382314 or LOC100281789 or LOC100382638 or LOC103630762 or LOC100382638 or LOC100192519 or LOC100382638 or LOC100274137 or LOC100382638 or LOC100285225 or LOC100382638 or LOC100501504 or LOC100382638 or LOC100191738 or LOC100382638 or LOC100272813 or LOC100382638 or LOC100283095 or LOC100382638 or LOC100280714 or LOC100382638 or LOC100193451 or LOC100382638 or LOC100283031 or LOC100382638 or LOC100191595 or LOC100382638 or LOC103633519 or LOC100382638 or LOC100281769 or LOC100382638 or LOC100286157 or LOC100382638 or LOC100284244 or LOC100382638 or LOC100281789 or LOC103630762 or LOC100192519 or LOC103630762 or LOC100274137 or LOC103630762 or LOC100285225 or LOC103630762 or LOC100501504 or LOC103630762 or LOC100191738 or LOC103630762 or LOC100272813 or LOC103630762 or LOC100283095 or LOC103630762 or LOC100280714 or LOC103630762 or LOC100193451 or LOC103630762 or LOC100283031 or LOC103630762 or LOC100191595 or LOC103630762 or LOC103633519 or LOC103630762 or LOC100281769 or LOC103630762 or LOC100286157 or LOC103630762 or LOC100284244 or LOC103630762 or LOC100281789 or LOC100192519 or LOC100274137 or LOC100192519 or LOC100285225 or LOC100192519 or LOC100501504 or LOC100192519 or LOC100191738 or LOC100192519 or LOC100272813 or LOC100192519 or LOC100283095 or LOC100192519 or LOC100280714 or LOC100192519 or LOC100193451 or LOC100192519 or LOC100283031 or LOC100192519 or LOC100191595 or LOC100192519 or LOC103633519 or LOC100192519 or LOC100281769 or LOC100192519 or LOC100286157 or LOC100192519 or LOC100284244 or LOC100192519 or LOC100281789 or LOC100274137 or LOC100285225 or LOC100274137 or LOC100501504 or LOC100274137 or LOC100191738 or LOC100274137 or LOC100272813 or LOC100274137 or LOC100283095 or LOC100274137 or LOC100280714 or LOC100274137 or LOC100193451 or LOC100274137 or LOC100283031 or LOC100274137 or LOC100191595 or LOC100274137 or LOC103633519 or LOC100274137 or LOC100281769 or LOC100274137 or LOC100286157 or LOC100274137 or LOC100284244 or LOC100274137 or LOC100281789 or LOC100285225 or LOC100501504 or LOC100285225 or LOC100191738 or LOC100285225 or LOC100272813 or LOC100285225 or LOC100283095 or LOC100285225 or LOC100280714 or LOC100285225 or LOC100193451 or LOC100285225 or LOC100283031 or LOC100285225 or LOC100191595 or LOC100285225 or LOC103633519 or LOC100285225 or LOC100281769 or LOC100285225 or LOC100286157 or LOC100285225 or LOC100284244 or LOC100285225 or LOC100281789 or LOC100501504 or LOC100191738 or LOC100501504 or LOC100272813 or LOC100501504 or LOC100283095 or LOC100501504 or LOC100280714 or LOC100501504 or LOC100193451 or LOC100501504 or LOC100283031 or LOC100501504 or LOC100191595 or LOC100501504 or LOC103633519 or LOC100501504 or LOC100281769 or LOC100501504 or LOC100286157 or LOC100501504 or LOC100284244 or LOC100501504 or LOC100281789 or LOC100191738 or LOC100272813 or LOC100191738 or LOC100283095 or LOC100191738 or LOC100280714 or LOC100191738 or LOC100193451 or LOC100191738 or LOC100283031 or LOC100191738 or LOC100191595 or LOC100191738 or LOC103633519 or LOC100191738 or LOC100281769 or LOC100191738 or LOC100286157 or LOC100191738 or LOC100284244 or LOC100191738 or LOC100281789 or LOC100272813 or LOC100283095 or LOC100272813 or LOC100280714 or LOC100272813 or LOC100193451 or LOC100272813 or LOC100283031 or LOC100272813 or LOC100191595 or LOC100272813 or LOC103633519 or LOC100272813 or LOC100281769 or LOC100272813 or LOC100286157 or LOC100272813 or LOC100284244 or LOC100272813 or LOC100281789 or LOC100283095 or LOC100280714 or LOC100283095 or LOC100193451 or LOC100283095 or LOC100283031 or LOC100283095 or LOC100191595 or LOC100283095 or LOC103633519 or LOC100283095 or LOC100281769 or LOC100283095 or LOC100286157 or LOC100283095 or LOC100284244 or LOC100283095 or LOC100281789 or LOC100280714 or LOC100193451 or LOC100280714 or LOC100283031 or LOC100280714 or LOC100191595 or LOC100280714 or LOC103633519 or LOC100280714 or LOC100281769 or LOC100280714 or LOC100286157 or LOC100280714 or LOC100284244 or LOC100280714 or LOC100281789 or LOC100193451 or LOC100283031 or LOC100193451 or LOC100191595 or LOC100193451 or LOC103633519 or LOC100193451 or LOC100281769 or LOC100193451 or LOC100286157 or LOC100193451 or LOC100284244 or LOC100193451 or LOC100281789 or LOC100283031 or LOC100191595 or LOC100283031 or LOC103633519 or LOC100283031 or LOC100281769 or LOC100283031 or LOC100286157 or LOC100283031 or LOC100284244 or LOC100283031 or LOC100281789 or LOC100191595 or LOC103633519 or LOC100191595 or LOC100281769 or LOC100191595 or LOC100286157 or LOC100191595 or LOC100284244 or LOC100191595 or LOC100281789 or LOC103633519 or LOC100281769 or LOC103633519 or LOC100286157 or LOC103633519 or LOC100284244 or LOC103633519 or LOC100281789 or LOC100281769 or LOC100286157 or LOC100281769 or LOC100284244 or LOC100281769 or LOC100281789 or LOC100286157 or LOC100284244 or LOC100286157 or LOC100281789 or LOC100284244 or LOC100281789 | -
MR00078[q] | H2O + Acp → Apo-Acp + Pantetheine 4'-Phosphate |  Mesophyll plastid | - | - | -
MR00175[q] | CoA + Apo-Acp → 3-5-ADP + Acp |  Mesophyll plastid | - | GRMZM2G418119 or LOC103655790 or GRMZM2G418119 or LOC100192899 or LOC103655790 or LOC100192899 | -
R00188[q]: Adenosine 3',5'-bisphosphate 3'-phosphohydrolase | H2O + 3-5-ADP ⇌ Orthophosphate + AMP |  Mesophyll plastid | - | LOC100276170 or LOC542492 or LOC100276170 or LOC100285812 or LOC542492 or LOC100285812 | -
MR00107[q] | Acp + ATP + Fatty Acid ⇌ Acyl-[Acyl-Carrier Protein] + Diphosphate + AMP |  Mesophyll plastid | - | LOC100282439 or LOC103644323 | -
MR00235[q] | Acyl-[Acyl-Carrier Protein] → Acp + Fatty Acid |  Mesophyll plastid | - | LOC103642183 or LOC103638097 or LOC103642183 or LOC100281497 or LOC103642183 or LOC100191192 or LOC103642183 or LOC100283590 or LOC103642183 or LOC100284999 or LOC103642183 or GRMZM2G497438 or LOC103642183 or LOC100284340 or LOC103642183 or LOC103637656 or LOC103638097 or LOC100281497 or LOC103638097 or LOC100191192 or LOC103638097 or LOC100283590 or LOC103638097 or LOC100284999 or LOC103638097 or GRMZM2G497438 or LOC103638097 or LOC100284340 or LOC103638097 or LOC103637656 or LOC100281497 or LOC100191192 or LOC100281497 or LOC100283590 or LOC100281497 or LOC100284999 or LOC100281497 or GRMZM2G497438 or LOC100281497 or LOC100284340 or LOC100281497 or LOC103637656 or LOC100191192 or LOC100283590 or LOC100191192 or LOC100284999 or LOC100191192 or GRMZM2G497438 or LOC100191192 or LOC100284340 or LOC100191192 or LOC103637656 or LOC100283590 or LOC100284999 or LOC100283590 or GRMZM2G497438 or LOC100283590 or LOC100284340 or LOC100283590 or LOC103637656 or LOC100284999 or GRMZM2G497438 or LOC100284999 or LOC100284340 or LOC100284999 or LOC103637656 or GRMZM2G497438 or LOC100284340 or GRMZM2G497438 or LOC103637656 or LOC100284340 or LOC103637656 | -
MR00554[q] | CoA + ATP + Fatty Acid → Diphosphate + AMP + Fatty-Acyl-CoA |  Mesophyll plastid | - | LOC100282439 or LOC100281538 or LOC100282439 or LOC100281538 or LOC100282439 or LOC103640823 or LOC100282439 or LOC100279270 or LOC100282439 or LOC103632349 or LOC100282439 or LOC100304373 or LOC100282439 or LOC100304373 or LOC100282439 or LOC100281546 or LOC100282439 or LOC103654554 or LOC100282439 or LOC100281785 or LOC100282439 or LOC100283944 or LOC100282439 or LOC100383523 or LOC100282439 or LOC103632349 or LOC100282439 or LOC100283944 or LOC100282439 or LOC100285568 or LOC100281538 or LOC100281538 or LOC100281538 or LOC103640823 or LOC100281538 or LOC100279270 or LOC100281538 or LOC103632349 or LOC100281538 or LOC100304373 or LOC100281538 or LOC100304373 or LOC100281538 or LOC100281546 or LOC100281538 or LOC103654554 or LOC100281538 or LOC100281785 or LOC100281538 or LOC100283944 or LOC100281538 or LOC100383523 or LOC100281538 or LOC103632349 or LOC100281538 or LOC100283944 or LOC100281538 or LOC100285568 or LOC100281538 or LOC103640823 or LOC100281538 or LOC100279270 or LOC100281538 or LOC103632349 or LOC100281538 or LOC100304373 or LOC100281538 or LOC100304373 or LOC100281538 or LOC100281546 or LOC100281538 or LOC103654554 or LOC100281538 or LOC100281785 or LOC100281538 or LOC100283944 or LOC100281538 or LOC100383523 or LOC100281538 or LOC103632349 or LOC100281538 or LOC100283944 or LOC100281538 or LOC100285568 or LOC103640823 or LOC100279270 or LOC103640823 or LOC103632349 or LOC103640823 or LOC100304373 or LOC103640823 or LOC100304373 or LOC103640823 or LOC100281546 or LOC103640823 or LOC103654554 or LOC103640823 or LOC100281785 or LOC103640823 or LOC100283944 or LOC103640823 or LOC100383523 or LOC103640823 or LOC103632349 or LOC103640823 or LOC100283944 or LOC103640823 or LOC100285568 or LOC100279270 or LOC103632349 or LOC100279270 or LOC100304373 or LOC100279270 or LOC100304373 or LOC100279270 or LOC100281546 or LOC100279270 or LOC103654554 or LOC100279270 or LOC100281785 or LOC100279270 or LOC100283944 or LOC100279270 or LOC100383523 or LOC100279270 or LOC103632349 or LOC100279270 or LOC100283944 or LOC100279270 or LOC100285568 or LOC103632349 or LOC100304373 or LOC103632349 or LOC100304373 or LOC103632349 or LOC100281546 or LOC103632349 or LOC103654554 or LOC103632349 or LOC100281785 or LOC103632349 or LOC100283944 or LOC103632349 or LOC100383523 or LOC103632349 or LOC103632349 or LOC103632349 or LOC100283944 or LOC103632349 or LOC100285568 or LOC100304373 or LOC100304373 or LOC100304373 or LOC100281546 or LOC100304373 or LOC103654554 or LOC100304373 or LOC100281785 or LOC100304373 or LOC100283944 or LOC100304373 or LOC100383523 or LOC100304373 or LOC103632349 or LOC100304373 or LOC100283944 or LOC100304373 or LOC100285568 or LOC100304373 or LOC100281546 or LOC100304373 or LOC103654554 or LOC100304373 or LOC100281785 or LOC100304373 or LOC100283944 or LOC100304373 or LOC100383523 or LOC100304373 or LOC103632349 or LOC100304373 or LOC100283944 or LOC100304373 or LOC100285568 or LOC100281546 or LOC103654554 or LOC100281546 or LOC100281785 or LOC100281546 or LOC100283944 or LOC100281546 or LOC100383523 or LOC100281546 or LOC103632349 or LOC100281546 or LOC100283944 or LOC100281546 or LOC100285568 or LOC103654554 or LOC100281785 or LOC103654554 or LOC100283944 or LOC103654554 or LOC100383523 or LOC103654554 or LOC103632349 or LOC103654554 or LOC100283944 or LOC103654554 or LOC100285568 or LOC100281785 or LOC100283944 or LOC100281785 or LOC100383523 or LOC100281785 or LOC103632349 or LOC100281785 or LOC100283944 or LOC100281785 or LOC100285568 or LOC100283944 or LOC100383523 or LOC100283944 or LOC103632349 or LOC100283944 or LOC100283944 or LOC100283944 or LOC100285568 or LOC100383523 or LOC103632349 or LOC100383523 or LOC100283944 or LOC100383523 or LOC100285568 or LOC103632349 or LOC100283944 or LOC103632349 or LOC100285568 or LOC100283944 or LOC100285568 | -
MR00393[q] | Glycerol-3P + Fatty-Acyl-CoA → CoA + 1-Acyl-Sn-Glycerol 3-Phosphate |  Mesophyll plastid | - | LOC100382119 or LOC100280283 or LOC100382119 or LOC100382138 or LOC100382119 or LOC100191740 or LOC100382119 or LOC100285746 or LOC100382119 or LOC100281051 or LOC100382119 or LOC100282930 or LOC100382119 or LOC100382183 or LOC100280283 or LOC100382138 or LOC100280283 or LOC100191740 or LOC100280283 or LOC100285746 or LOC100280283 or LOC100281051 or LOC100280283 or LOC100282930 or LOC100280283 or LOC100382183 or LOC100382138 or LOC100191740 or LOC100382138 or LOC100285746 or LOC100382138 or LOC100281051 or LOC100382138 or LOC100282930 or LOC100382138 or LOC100382183 or LOC100191740 or LOC100285746 or LOC100191740 or LOC100281051 or LOC100191740 or LOC100282930 or LOC100191740 or LOC100382183 or LOC100285746 or LOC100281051 or LOC100285746 or LOC100282930 or LOC100285746 or LOC100382183 or LOC100281051 or LOC100282930 or LOC100281051 or LOC100382183 or LOC100282930 or LOC100382183 | -
MR00674[q] | Glycerol-3P + Acyl Phosphate ⇌ Orthophosphate + 1-Acyl-Sn-Glycerol 3-Phosphate |  Mesophyll plastid | - | - | -
R01352[q]: 2-acylglycerol acylhydrolase | H2O + 2-Acylglycerol ⇌ Fatty Acid + Glycerol |  Mesophyll plastid | - | GRMZM2G041249 | -
MR00463[q] | Acp + ATP + Octanoic Acid ⇌ Diphosphate + AMP + Octanoyl-[Acp] |  Mesophyll plastid | - | LOC103644323 | -
MR00066[q] | 3-Oxoacyl-[Acyl-Carrier Protein] + H+ + NADPH → NADP + Oh-Acyl-Acp |  Mesophyll plastid | - | LOC100273168 or LOC100272980 or LOC100273168 or LOC100272980 or LOC100273168 or LOC100274506 or LOC100273168 or LOC103646607 or LOC100272980 or LOC100272980 or LOC100272980 or LOC100274506 or LOC100272980 or LOC103646607 or LOC100272980 or LOC100274506 or LOC100272980 or LOC103646607 or LOC100274506 or LOC103646607 | -
MR00224[q] | Oh-Acyl-Acp ⇌ Enoyl-Acp |  Mesophyll plastid | - | - | -
MR00749[q] | Saturated-Fatty-Acyl-Acps + Diphosphate + AMP → Acp + ATP + Fatty Acid |  Mesophyll plastid | - | LOC100282439 or LOC103644323 | -
MR00609[q] | H2O + Acetyl-CoA + 2-oxohexa-4,5-cyclopropyl-5-enoate → CoA + H+ + 3-hydroxy-3-carboxy-4,5-cyclopropylhex-5-enoate |  Mesophyll plastid | - | - | -
MR00955[q] | 3-hydroxy-3-carboxy-4,5-cyclopropylhex-5-enoate → 2-hydroxy-3-carboxy-4,5-cyclopropylhex-5-enoate |  Mesophyll plastid | - | - | -
MR00610[q] | 2-hydroxy-3-carboxy-4,5-cyclopropylhex-5-enoate → 2 H+ + 2-oxo-3-carboxy-4,5-cyclopropylhex-5-enoate |  Mesophyll plastid | - | - | -
MR00611[q] | H+ + 2-oxo-3-carboxy-4,5-cyclopropylhex-5-enoate → CO2 + beta-methylenecyclopropyl pyruvate |  Mesophyll plastid | - | - | -
MR00612[q] | beta-methylenecyclopropyl pyruvate + L-Alanine → Pyruvate + Hypoglycin |  Mesophyll plastid | - | - | -
R04672[q]: (S)-2-Acetolactate pyruvate-lyase (carboxylating) | Pyruvate + 2-(Alpha-Hydroxyethyl)Thiamine Diphosphate → (S)-2-Acetolactate + Thiamin Diphosphate |  Mesophyll plastid | - | LOC100274341 | -